One subsystem of Path2Models BMID000000140612, a genome-scale metabolic model of Rhodobacter sphaeroides (strain ATCC 17023 / 2.4.1 / NCIB 8253 / DSM 158): 36 reactions and 61 genes.
The model assigns no subsystems; reactions are grouped by the KEGG pathway of their KEGG reaction, so a group may be only a fragment of its pathway. Arrows are two-way because the pipeline did not curate directions.

1. GDP-L-fucose:NADP+ 4-oxidoreductase (3,5-epimerizing), EC 1.1.1.271
   H(+) + GDP-4-dehydro-6-deoxy-alpha-D-mannose(2-) + NADPH ⇌ GDP-beta-L-fucose(2-) + NADP(+)  (intracellular)
   Genes: RSP_4108 or MetaCyc_GJAS_4210_MONOMER
   KEGG R05692

2. UDP-N-acetylmuramate:NADP+ oxidoreductase, EC 1.1.1.158
   H(+) + UDP-N-acetyl-3-O-(1-carboxylatovinyl)-alpha-D-glucosamine + NADPH ⇌ NADP(+) + UDP-N-acetyl-alpha-D-muramate  (intracellular)
   Genes: RSP_2110 or MetaCyc_GJAS_718_MONOMER
   KEGG R03192

3. UDP-N-acetylmuramate:NADP+ oxidoreductase, EC 1.1.1.158
   H(+) + NADH(2-) + UDP-N-acetyl-3-O-(1-carboxylatovinyl)-alpha-D-glucosamine ⇌ UDP-N-acetyl-alpha-D-muramate + NAD(+)  (intracellular)
   Genes: RSP_2110
   KEGG R03191

4. UDP-glucose:NAD+ 6-oxidoreductase, EC 1.1.1.22
   H2O + UDP-D-glucose(2-) + 2 NAD(+) ⇌ 3 H(+) + 2 NADH(2-) + UDP-alpha-D-glucuronate(3-)  (intracellular)
   Genes: RSP_0653 or MetaCyc_GJAS_2317_MONOMER
   KEGG R00286

5. UDP-glucuronate 4-epimerase, EC 5.1.3.6
   UDP-alpha-D-galacturonate ⇌ UDP-alpha-D-glucuronate(3-)  (intracellular)
   Genes: RSP_3926
   KEGG R01385

6. UDP-glucuronate 5'-epimerase, EC 5.1.3.12
   UDP-alpha-D-glucuronate(3-) ⇌ UDP-L-iduronate(3-)  (intracellular)
   Genes: MetaCyc_GJAS_4141_MONOMER
   KEGG R01387

7. GDP-mannose 4,6-hydro-lyase (GDP-4-dehydro-6-deoxy-D-mannose-forming), EC 4.2.1.47
   H2O + GDP-4-dehydro-6-deoxy-alpha-D-mannose(2-) ⇌ GDP-alpha-D-mannose  (intracellular)
   Genes: RSP_4109 or MetaCyc_GJAS_4211_MONOMER
   KEGG R00888

8. GTP:alpha-D-mannose-1-phosphate guanylyltransferase, EC 2.7.7.13
   H(+) + GTP + alpha-D-mannose 1-phosphate(2-) ⇌ diphosphate(3-) + GDP-alpha-D-mannose  (intracellular)
   Genes: RSP_0834 or RSP_4053 or MetaCyc_GJAS_4155_MONOMER
   KEGG R00885

9. GDP:D-mannose-1-phosphate guanylyltransferase, EC 2.7.7.22
   H(+) + GDP-alpha-D-mannose + phosphate ⇌ H(+) + GDP(2-) + alpha-D-mannose 1-phosphate(2-)  (intracellular)
   Genes: RSP_0834 or RSP_4053 or MetaCyc_GJAS_2505_MONOMER or MetaCyc_GJAS_4155_MONOMER
   KEGG R00883

10. D-mannose 6-phosphate 1,6-phosphomutase, EC 5.4.2.8
   alpha-D-mannose 1-phosphate(2-) ⇌ D-mannopyranose 6-phosphate(2-)  (intracellular)
   Genes: RSP_0835 or RSP_4052 or MetaCyc_GJAS_2506_MONOMER or MetaCyc_GJAS_4154_MONOMER
   KEGG R01818

11. Protein-N(pai)-phosphohistidine:sugar N(pai)-phosphotransferase, EC 2.7.1.69
   2 H(+) + D-mannopyranose 6-phosphate(2-) + Protein histidine ⇌ D-mannopyranose + Protein N(pi)-phospho-L-histidine  (intracellular)
   Genes: RSP_1685
   KEGG R02630

12. ATP:D-mannose 6-phosphotransferase, EC 2.7.1.1, 2.7.1.7
   H(+) + D-mannopyranose 6-phosphate(2-) + ADP ⇌ D-mannopyranose + ATP  (intracellular)
   Genes: RSP_1685
   KEGG R01326

13. D-mannose-6-phosphate aldose-ketose-isomerase, EC 5.3.1.8
   beta-D-fructofuranose 6-phosphate(2-) ⇌ D-mannopyranose 6-phosphate(2-)  (intracellular)
   Genes: RSP_0834 or RSP_4053 or MetaCyc_GJAS_3363_MONOMER
   KEGG R00772, R01819

14. UTP:alpha-D-glucose-1-phosphate uridylyltransferase, EC 2.7.7.9
   H(+) + diphosphate(3-) + UDP-D-glucose(2-) ⇌ H(+) + UTP (3-) + alpha-D-glucose 1-phosphate(2-)  (intracellular)
   Genes: RSP_1159 or RSP_2565 or MetaCyc_GJAS_1183_MONOMER or MetaCyc_GJAS_2840_MONOMER
   KEGG R00289

15. alpha-D-Glucose 1-phosphate 1,6-phosphomutase, EC 5.4.2.10, 5.4.2.2, 5.4.2.5, 5.4.2.6, 5.4.2.8
   alpha-D-glucose 6-phosphate(2-) ⇌ alpha-D-glucose 1-phosphate(2-)  (intracellular)
   Genes: RSP_2883 or MetaCyc_GJAS_1511_MONOMER
   KEGG R00959

16. CTP:alpha-D-glucose-1-phosphate cytidylyltransferase, EC 2.7.7.33
   H(+) + diphosphate(3-) + CDP-D-glucose(2-) ⇌ H(+) + CTP(3-) + alpha-D-glucose 1-phosphate(2-)  (intracellular)
   Genes: RSP_1538 or MetaCyc_GJAS_121_MONOMER
   KEGG R00956

17. ATP:alpha-D-glucose-1-phosphate adenylyltransferase, EC 2.7.7.27
   H(+) + ATP + alpha-D-glucose 1-phosphate(2-) ⇌ diphosphate(3-) + ADP-D-glucose  (intracellular)
   Genes: RSP_2227 or RSP_2886 or MetaCyc_GJAS_838_MONOMER or MetaCyc_GJAS_1514_MONOMER
   KEGG R00948

18. UTP:N-acetyl-alpha-D-glucosamine-1-phosphate uridylyltransferase, EC 2.7.7.23
   H(+) + diphosphate(3-) + UDP-N-acetyl-alpha-D-glucosamine(2-) ⇌ H(+) + UTP (3-) + N-acetyl-alpha-D-glucosamine 1-phosphate(2-)  (intracellular)
   Genes: RSP_2503 or MetaCyc_GJAS_1124_MONOMER
   KEGG R00416

19. Acetyl-CoA:D-glucosamine-1-phosphate N-acetyltransferase, EC 2.3.1.157
   H(+) + CoA + N-acetyl-alpha-D-glucosamine 1-phosphate(2-) ⇌ acetyl-CoA(4-) + alpha-D-glucosamine 1-phosphate(1-)  (intracellular)
   Genes: RSP_2503 or MetaCyc_GJAS_1124_MONOMER
   KEGG R05332

20. acetyl-CoA:D-glucosamine-6-phosphate N-acetyltransferase, EC 2.3.1.4
   H(+) + CoA + N-acetyl-D-glucosamine 6-phosphate ⇌ acetyl-CoA(4-) + 2-ammonio-2-deoxy-D-glucopyranose 6-phosphate(1-)  (intracellular)
   Genes: RSP_1296
   KEGG R02058

21. L-glutamine:D-fructose-6-phosphate isomerase (deaminating), EC 2.6.1.16
   L-glutamine zwitterion + beta-D-fructofuranose 6-phosphate(2-) ⇌ 2-ammonio-2-deoxy-D-glucopyranose 6-phosphate(1-) + L-glutamate  (intracellular)
   Genes: RSP_1447 or RSP_2502 or RSP_3226 or MetaCyc_GJAS_26_MONOMER or MetaCyc_GJAS_1123_MONOMER
   KEGG R00768

22. N-Acetyl-D-glucosamine-6-phosphate amidohydrolase, EC 3.5.1.25
   H2O + N-acetyl-D-glucosamine 6-phosphate ⇌ acetate + 2-ammonio-2-deoxy-D-glucopyranose 6-phosphate(1-)  (intracellular)
   Genes: RSP_1296 or MetaCyc_GJAS_2979_MONOMER
   KEGG R02059

23. D-Glucosamine 1-phosphate 1,6-phosphomutase, EC 5.4.2.10, 5.4.2.2
   alpha-D-glucosamine 1-phosphate(1-) ⇌ 2-ammonio-2-deoxy-D-glucopyranose 6-phosphate(1-)  (intracellular)
   Genes: RSP_1863 or MetaCyc_GJAS_457_MONOMER
   KEGG R02060

24. D-glucosamine-6-phosphate aminohydrolase (ketol isomerizing), EC 3.5.99.6
   H2O + 2-ammonio-2-deoxy-D-glucopyranose 6-phosphate(1-) ⇌ NH4(+) + beta-D-fructofuranose 6-phosphate(2-)  (intracellular)
   Genes: RSP_3226 or RSP_1447 or RSP_2502
   KEGG R00765

25. alpha-D-Glucose 6-phosphate ketol-isomerase, EC 5.3.1.9
   beta-D-fructofuranose 6-phosphate(2-) ⇌ alpha-D-glucose 6-phosphate(2-)  (intracellular)
   Genes: RSP_2736 or MetaCyc_GJAS_1353_MONOMER
   KEGG R02740

26. ATP:alpha-D-glucose 6-phosphotransferase, EC 2.7.1.1, 2.7.1.2
   H(+) + alpha-D-glucose 6-phosphate(2-) + ADP ⇌ ATP + alpha-D-glucose  (intracellular)
   Genes: RSP_2875
   KEGG R01786

27. Polyphosphate:D-glucose 6-phosphotransferase, EC 2.7.1.63
   an oligophosphate + alpha-D-glucose ⇌ an oligophosphate + alpha-D-glucose 6-phosphate(2-)  (intracellular)
   Genes: RSP_2875
   KEGG R02189

28. ATP:D-fructose 6-phosphotransferase, EC 2.7.1.1, 2.7.1.4
   H(+) + ADP + beta-D-fructofuranose 6-phosphate(2-) ⇌ beta-D-fructofuranose + ATP  (intracellular)
   Genes: RSP_2257
   KEGG R00760, R00867

29. UDP-glucose:alpha-D-galactose-1-phosphate uridylyltransferase, EC 2.7.7.12
   alpha-D-galactose 1-phosphate(2-) + UDP-D-glucose(2-) ⇌ alpha-D-glucose 1-phosphate(2-) + UDP-alpha-D-galactose  (intracellular)
   KEGG R00955

30. UDP-glucose 4-epimerase, EC 5.1.3.2
   UDP-D-glucose(2-) ⇌ UDP-alpha-D-galactose  (intracellular)
   Genes: RSP_0159 or RSP_0520 or RSP_0652 or RSP_3989 or MetaCyc_GJAS_1811_MONOMER or MetaCyc_GJAS_2316_MONOMER or MetaCyc_GJAS_4010_MONOMER
   KEGG R00291

31. D-Mannitol:NAD+ 2-oxidoreductase, EC 2.7.1.59
   H(+) + N-acetyl-D-glucosamine 6-phosphate + ADP ⇌ N-acetyl-D-glucosamine + ATP  (intracellular)
   Genes: RSP_1405
   KEGG R01201

32. chitobiose N-acetylglucosaminohydrolase, EC 3.2.1.52
   N,N'-diacetylchitobiose + H2O ⇌ 2 N-acetyl-D-glucosamine  (intracellular)
   Genes: RSP_2941
   KEGG R00022, R06141

33. UDP-6-sulfo-6-deoxyglucose sulfohydrolase, EC 3.13.1.1
   H2O + UDP-alpha-D-6-sulfoquinovose ⇌ UDP-D-glucose(2-) + HSO(3)(-)  (intracellular)
   Genes: RSP_2569 or MetaCyc_GJAS_1186_MONOMER
   KEGG R05775

34. Phosphoenolpyruvate:UDP-N-acetyl-D-glucosamine 1-carboxyvinyl-transferase, EC 2.5.1.7
   UDP-N-acetyl-alpha-D-glucosamine(2-) + phosphoenolpyruvate ⇌ UDP-N-acetyl-3-O-(1-carboxylatovinyl)-alpha-D-glucosamine + phosphate  (intracellular)
   Genes: RSP_0633 or MetaCyc_GJAS_2296_MONOMER
   KEGG R00660

35. CDP-3,6-dideoxy-D-glucose 2-epimerase, EC 5.1.3.10
   CDP-3,6-dideoxy-D-mannose(2-) ⇌ CDP-3,6-dideoxy-D-glucose(2-)  (intracellular)
   Genes: RSP_0519
   KEGG R04266

36. N-acetylmuramate 6-phosphate hydro-lyase (N-acetyl-D-glucosamine 6-phosphate forming), EC 4.2.1.126
   (R)-lactate + N-acetyl-D-glucosamine 6-phosphate ⇌ N-acetyl-beta-muramate 6-phosphate + H2O  (intracellular)
   KEGG R08555

Subsystem: Amino sugar and nucleotide sugar metabolism